1496.5991.PATRIC.KEGGprot.bhi (csbl/cdifficile_diet_interactions), a genome-scale metabolic model of an organism or community that the file does not name: subsystems with one or two reactions
The model file names no subsystems; reactions are grouped by the subsystem or pathway that their identifiers have in BiGG, VMH, KEGG or MetaCyc, so a group may be only a fragment of its pathway.
The model names genes by KEGG entries, such as dex:HWD60_04795. These are probably homologs, not this organism's own genes.

Ether lipid metabolism
1. R07385 (rxn33140_c), EC 3.1.4.4
   Plasmenylethanolamine + H2O <=> Aminoethanol + 2-Acyl-1-(1-alkenyl)-sn-glycero-3-phosphate + H+  (cytosol)
   Genes: dex:HWD60_04795

molybdenum cofactor biosynthesis
1. ATP:molybdopterin adenylyltransferase (rxn16574_c), EC 2.7.7.75
   Molybdopterin + ATP <=> 5'-O-{[({[(5aR,8R,9aR)-2-amino-4-oxo-6-sulfanyl-7-sulfido-3,5,5a,8,9a,10-hexahydro-4H-pyrano[3,2-g]pteridin-8-yl]methoxy}phosphinato)oxy]phosphinato}adenosine + PPi  (cytosol)
   Genes: psub:Pelsub_P1356 or pdc:CDIF630_01900
2. Adenylyl-Molybdopterin:Molybdate Molybdate Transferase (Amp-Forming) (rxn16583_c), EC 2.10.1.1
   Molybdate + H+ + 5'-O-{[({[(5aR,8R,9aR)-2-amino-4-oxo-6-sulfanyl-7-sulfido-3,5,5a,8,9a,10-hexahydro-4H-pyrano[3,2-g]pteridin-8-yl]methoxy}phosphinato)oxy]phosphinato}adenosine <=> Mo-molybdopterin + H2O + AMP  (cytosol)
   Genes: dde:Dde_3228 or iva:Isova_2221 or aai:AARI_04680 or cdf:CD630_10810 or vsh:BSZ05_14525 or jaz:YQ44_04480 or lxl:KDY119_02433

pyruvate fermentation to acetate and lactate I
1. Pyruvate Dehydrogenase (rxn30418_c), EC 1.2.1.-, 1.2.1.M10, 1.2.4.1
   NAD + CoA + Pyruvate <=> Acetyl-CoA + NADH + CO2  (cytosol)
   Genes: cdc:CD196_0040 or lgo:JCM16774_1759 or cdf:CD630_07230 or cdf:CD630_00380 or lhf:JCM16775_0837

superpathway of cytosolic glycolysis (plants), pyruvate dehydrogenase and TCA cycle
1. 2-Oxoglutarate dehydrogenase complex (rxn17745_c), EC 1.2.1.M9, 1.2.4.2, 1.8.1.4
   2-Oxoglutarate + NAD + CoA <=> Succinyl-CoA + NADH + CO2  (cytosol)
   Genes: cdc:CD196_0040 or cdf:CD630_07230

Fatty acid elongation
1. Acetyl-Coa C-Acyltransferase, Putative / 3-Ketoacyl-Coa Thiolase, Putative (rxn19980_c), EC 2.3.1.16, 2.3.1.9
   Butyryl-CoA + Acetyl-CoA <=> 3-Oxohexanoyl-CoA + CoA  (cytosol)
   Genes: cdf:CD630_29700 or cdf:CD630_10590 or cdc:CD196_2517
2. Palmitoyl-Coa Deacylase (rxn20503_c), EC 3.1.2.2, 3.1.2.22
   H2O + Palmitoyl-CoA => CoA + H+ + Palmitate  (cytosol)
   Genes: rst:ATY39_10555 or hhy:Halhy_3688

Biosynthesis of vancomycin group antibiotics
1. rxn04482 (rxn04482_c)
   FMN + (S)-4-Hydroxymandelate <=> FMNH2 + 4-Hydroxybenzoylformate  (cytosol)
   Genes: pdc:CDIF630_02628 or pdc:CDIF630_01416

Biosynthesis of ansamycins
1. 1-deoxy-1-imino-D-erythrose 4-phosphate synthase (rxn38499_c), EC 2.2.1.1
   Aminofructose 6-phosphate + ribose-5-phosphate <=> Iminoerythrose 4-phosphate + Sedoheptulose7-phosphate  (cytosol)
   Genes: cdf:CD630_34600 or apv:Apar_0129 or cdf:CD630_23210 or cdf:CD630_23220 or rfa:A3L23_04943 or cdf:CD630_34590

Carbon fixation in photosynthetic organisms
1. Transketolase, Putative (rxn31366_c), EC 2.2.1.1
   D-fructose-6-phosphate + Glyceraldehyde3-phosphate <=> D-Erythrose4-phosphate + D-Xylulose5-phosphate  (cytosol)
   Genes: cdf:CD630_34600 or apv:Apar_0129 or cdf:CD630_23210 or cdf:CD630_23220 or rfa:A3L23_04943 or cdf:CD630_34590
2. Sedoheptulose 1,7-Bisphosphate D-Glyceraldehyde-3-Phosphate-Lyase (rxn31868_c), EC 4.1.2.-, 4.1.2.13
   Glycerone-phosphate + D-Erythrose4-phosphate <=> Sedoheptulose 1,7-bisphosphate  (cytosol)
   Genes: cdc:CD196_0388 or cdf:CD630_31350

Aminoacyl-tRNA biosynthesis
1. Glu-Trna(Gln):L-Glutamine Amido-Ligase(Adp-Forming) (rxn10534_c), EC 6.3.5.7
   Glu-tRNA(Gln) + H2O + ATP + L-Glutamine <=> Gln-tRNA(Gln) + ADP + Phosphate + L-Glutamate + H+  (cytosol)
   Genes: meth:MBMB1_0186

trehalose degradation I (low osmolarity)
1. R06113 (rxn15074_c), EC 3.2.1.122, 3.2.1.93
   H2O + Trehalose 6-phosphate <=> beta-D-Glucose + beta-D-Glucose 6-phosphate  (cytosol)
   Genes: cdf:CD630_08640 or pdc:CDIF630_01494 or cdf:CD630_30600 or elp:P12B_c3817 or cdf:CD630_25090 or cdf:CD630_30910

S-methyl-5'-thioadenosine degradation III
1. S-Methyl-5'-Thioadenosine Amidohydrolase (rxn16503_c), EC 3.5.4.31
   H2O + H+ + 5-Methylthioadenosine <=> 5'-Deoxy-5'-methylthioinosine + NH3  (cytosol)
   Genes: cdf:CD630_27050 or abao:BEQ56_08585 or cdf:CD630_20820 or barc:AOA65_0527 or cdf:CD630_20890

glycerol degradation V
1. Phosphoenolpyruvate:glycerone phosphotransferase (rxn00745_c), EC 2.7.1.121
   Phosphoenolpyruvate + Glycerone => Pyruvate + Glycerone-phosphate  (cytosol)
   Genes: mant:BHD05_11420 or aua:M673_19535 or alf:CFBP5473_16445

Sphingolipid metabolism
1. Sulfatide sulfohydrolase (rxn06798_c), EC 3.1.6.1, 3.1.6.8
   Sulfatide + H2O <=> Sulfate + H+ + Cerebroside  (cytosol)
   Genes: vir:X953_15095
2. Acylneuraminyl hydrolase (rxn15443_c), EC 3.2.1.18
   Cerebroside + 5-acetamido-3,5-dideoxy-D-glycero-beta-D-galacto-non-2-ulopyranosonate <=> GM4 + H2O  (cytosol)
   Genes: tpyo:X956_00875

Naphthalene degradation
1. Alcohol:Nad+ Oxidoreductase (rxn31891_c), EC 1.1.1.1
   (2-Naphthyl)methanol + NAD <=> 2-Naphthaldehyde + NADH + H+  (cytosol)
   Genes: pdc:CDIF630_03291 or pfu:PF0075 or toc:Toce_0214 or cdf:CD630_03340 or pdc:CDIF630_03250
2. 1-Hydroxymethylnaphthalene:Nad+ Oxidoreductase (rxn04726_c), EC 1.1.1.1
   1-Naphthalenemethanol + NAD <=> 1-Naphthaldehyde + NADH + H+  (cytosol)
   Genes: pdc:CDIF630_03291 or pfu:PF0075 or toc:Toce_0214 or cdf:CD630_03340 or pdc:CDIF630_03250

Carotenoid biosynthesis
1. Lycopene Beta-Cyclase (rxn26505_c), EC 5.5.1.19
   Lycopene => gamma-Carotene  (cytosol)
   Genes: ava:Ava_4521

enterobacterial common antigen biosynthesis
1. Udp-N-Acetyl-D-Glucosamine:Undecaprenyl-Phosphate N-Acetyl-D-Glucosamine Phosphotransferase (rxn08040_c), EC 2.7.8.33
   UDP-N-acetylglucosamine + Undecaprenylphosphate <=> Undecaprenyl diphospho N-acetyl-glucosamine + UMP  (cytosol)
   Genes: pdc:CDIF630_01367

Geraniol degradation
1. 3-Hydroxy-3-(4-Methylpent-3-En-1-Yl)Glutaryl-Coa Acetate-Lyase (7-Methyl-3-Oxooct-6-Enoyl-Coa-Forming) (rxn07879_c), EC 4.1.3.26, 4.1.3.4
   3-Hydroxy-3-(4-methylpent-3-en-1-yl)glutaryl-CoA <=> 7-Methyl-3-oxo-6-octenoyl-CoA + Acetate  (cytosol)
   Genes: cdf:CD630_07970

superpathway of (Kdo)2-lipid A biosynthesis
1. D-Arabinose-5-Phosphate Aldose-Ketose-Isomerase (rxn32044_c), EC 5.3.1.13
   D-Ribulose5-phosphate <=> D-Arabinose5-phosphate  (cytosol)
   Genes: ncb:C0V82_16690 or pdc:CDIF630_03312 or pdc:CDIF630_03951

Phosphonate and phosphinate metabolism
1. (2-Aminoethyl)phosphonate:pyruvate aminotransferase (rxn02900_c), EC 2.6.1.37
   Ciliatine + Pyruvate <=> Phosphonoacetaldehyde + L-Alanine  (cytosol)
   Genes: cdf:CD630_07400
2. 2-Phosphonoacetaldehyde phosphonohydrolase (rxn00537_c), EC 3.11.1.1
   Phosphonoacetaldehyde + H2O => Phosphate + H+ + Acetaldehyde  (cytosol)
   Genes: cdc:CD196_2693

Metabolism of xenobiotics by cytochrome P450
1. Trichloroethanol:NAD+ oxidoreductase (rxn32682_c), EC 1.1.1.1
   Chloral hydrate + NADH + H+ <=> Trichloroethanol + H2O + NAD  (cytosol)
   Genes: pfu:PF0075 or toc:Toce_0214

Retinol metabolism
1. Retinol Dehydrogenase (rxn32074_c), EC 1.1.1.1, 1.1.1.105
   Retinol + NAD <=> Retinal + NADH + H+  (cytosol)
   Genes: pfu:PF0075 or toc:Toce_0214

dTDP-3-acetamido-alpha-D-fucose biosynthesis
1. Dtdp-3-Amino-3,6-Dideoxy-Alpha-D-Galactopyranose:2-Oxoglutarate Aminotransferase (rxn16665_c), EC 2.6.1.90
   dTDP-3-amino-3,6-dideoxy-alpha-D-galactopyranose + 2-Oxoglutarate <=> TDP-3-keto-6-deoxy--alphaD-galactose + L-Glutamate  (cytosol)
   Genes: ag:AAS55722
2. Dtdp-4-Dehydro-6-Deoxy-Alpha-D-Glucopyranose:Dtdp-3-Dehydro-6-Deoxy-Alpha-D-Galactopyranose Isomerase (rxn16742_c), EC 5.3.2.3
   dTDP-4-oxo-6-deoxy-D-glucose <=> TDP-3-keto-6-deoxy--alphaD-galactose  (cytosol)
   Genes: ag:AAS55720

acetyl-CoA fermentation to butanoate II
1. (S)-3-Hydroxybutanoyl-CoA:NADP+ oxidoreductase (rxn03861_c), EC 1.1.1.157, 1.1.1.36
   3-Hydroxybutanoyl-CoA + NADP <=> NADPH + H+ + Acetoacetyl-CoA  (cytosol)
   Genes: cdf:CD630_10580

N-Glycan biosynthesis
1. GDPmannose:dolichyl-phosphate O-beta-D-mannosyltransferase (rxn05918_c), EC 2.4.1.83
   Dolichyl phosphate + H+ + GDP-mannose <=> Dolichyl phosphate D-mannose + GDP  (cytosol)
   Genes: hals:D7D81_14135 or clg:Calag_0379

Caprolactam degradation
1. epsilon-Caprolactone lactonohydrolase (rxn02663_c), EC 3.1.1.-, 3.1.1.17
   2-Oxepanone + H2O => 6-Hydroxyhexanoate + H+  (cytosol)
   Genes: kphy:AOZ06_24390 or lmoi:VV02_16325
2. N-cyclohexylformamide hydro-lyase (rxn04023_c), EC 4.2.1.103
   N-Cyclohexylformamide + H+ <=> Cyclohexyl isocyanide + H2O  (cytosol)
   Genes: atp:ATR_0560 or mey:TM49_15320

Steroid degradation
1. Androsta-1,4-Diene-3,17-Dione,Nadh:Oxygen Oxidoreductase (9Alpha-Hydroxylating) (rxn16701_c), EC 1.14.13.142
   1,4-Androstadiene-3,17-dione + NADH + O2 + H+ => 9alpha-Hydroxyandrosta-1,4-diene-3,17-dione + H2O + NAD  (cytosol)
   Genes: gmr:GmarT_59890

nylon-6 oligomer degradation
1. N-(6-Aminohexanoyl)-6-aminohexanoate amidohydrolase (rxn00044_c), EC 3.5.1.46
   N-(6-Aminohexanoyl)-6-aminohexanoate + H2O <=> 2 Epsilcapramine  (cytosol)
   Genes: arr:ARUE_c40930

vancomycin resistance I
1. D-Alanine:(R)-Lactate Ligase (Adp-Forming) (rxn16431_c), EC 6.1.2.1
   ATP + D-Alanine + D-Lactate <=> (2R)-2-(D-Alanyloxy)propanoic acid + ADP + Phosphate  (cytosol)
   Genes: efa:EF2294

Inositol phosphate metabolism
1. scyllo-inositol:NADP+ oxidoreductase (rxn16801_c), EC 1.1.1.-, 1.1.1.371
   scyllo-Inositol + NADP <=> 2-Inosose + NADPH + H+  (cytosol)
   Genes: cdf:CD630_28550
2. D-Chiro-Inositol:Nad+ Oxidoreductase (rxn16798_c), EC 1.1.1.18, 1.1.1.369
   (+)-chiro-inositol + NAD <=> (2R,3R,4S,5S,6R)-2,3,4,5,6-pentahydroxycyclohexanone + NADH + H+  (cytosol)
   Genes: phy:AJ81_08215 or str:Sterm_4008

Biosynthesis of siderophore group nonribosomal peptides
1. Isochorismate pyruvate-hydrolase (rxn02177_c), EC 3.3.2.1
   Isochorismate + H2O <=> 2,3-Dihydroxy-2,3-dihydrobenzoate + Pyruvate  (cytosol)
   Genes: thp:BG95_01290

Xylene degradation
1. 2-Hydroxy-5-methyl-cis,cis-muconic-semialdehyde formylhydrolase (rxn04096_c), EC 3.7.1.9
   2-Hydroxy-5-methyl-cis,cis-muconic semialdehyde + H2O => 2-Hydroxy-cis-hex-2,4-dienoate + Formate + H+  (cytosol)
   Genes: pnp:IJ22_48610

Butirosin and neomycin biosynthesis
1. FMNH2:NAD+ oxidoreductase (rxn03974_c), EC 1.5.1.-, 1.5.1.29, 1.5.1.39
   NAD + FMNH2 <=> NADH + FMN + H+  (cytosol)
   Genes: bay:RBAM_004110
2. FMN reductase (rxn13939_c), EC 1.5.1.-, 1.5.1.29, 1.5.1.38
   NADPH + FMN + H+ <=> NADP + FMNH2  (cytosol)
   Genes: bay:RBAM_004110 or bmur:ABE28_013650 or shv:AAT16_09605

C5-Branched dibasic acid metabolism
1. Succinyl-CoA:citramalate CoA-transferase (rxn02258_c), EC 2.8.3.7
   S-Citramalate + Succinyl-CoA <=> L-Citramalyl-CoA + Succinate  (cytosol)
   Genes: cau:Caur_0178

Carbon fixation pathways in prokaryotes
1. Succinyl-Coa:Malate Coa-Transferase (rxn00286_c), EC 2.8.3.-, 2.8.3.22
   Succinyl-CoA + L-Malate <=> Malyl-CoA + Succinate  (cytosol)
   Genes: cau:Caur_0178
2. 5-Methyltetrahydrofolate:Corrinoid Co-Methyltransferase (rxn06149_c), EC 2.1.1.-, 2.1.1.258, 2.3.1.169
   Corrinoid + H+ + 5-Methyltetrahydrofolate <=> Methylcorrinoid + Tetrahydrofolate  (cytosol)
   Genes: cdf:CD630_07270

Biosynthesis of 12-, 14- and 16-membered macrolides
1. Dtdp-L-Mycarose:Demethyllactenocin 4'-O-Alpha-Mycarosyltransferase (rxn04313_c), EC 2.4.1.-
   dTDP-L-mycarose + Demethyllactenocin <=> Demethylmacrocin + dTDP  (cytosol)
   Genes: ag:AAD41824

Arachidonic acid metabolism
1. Glutathione: 15-HPETE oxidoreductase (rxn04841_c), EC 1.11.1.9
   15(S)-HPETE + 2 GSH => 15(S)-HETE + H2O + Oxidized glutathione  (cytosol)
   Genes: hyh:D3Y59_01250
2. Glutathione: 5-HPETE oxidoreductase (rxn04840_c), EC 1.11.1.9
   5(S)-HPETE + 2 GSH => 5-HETE + H2O + Oxidized glutathione  (cytosol)
   Genes: hyh:D3Y59_01250

citrate lyase activation
1. Atp:3'-Dephospho-Coa 5-Triphosphoribosyltransferase (rxn09320_c), EC 2.4.2.52, 2.7.8.25
   ATP + Dephospho-CoA <=> 2'-(5''-triphosphoribosyl)-3'-dephospho-CoA + Adenine  (cytosol)
   Genes: auh:AWM75_07060

Tropane, piperidine and pyridine alkaloid biosynthesis
1. (E)-cinnamoyl-CoA:(R)-phenyllactate CoA-transferase (rxn07603_c), EC 2.8.3.17
   (E)-Cinnamoyl-CoA + PLCT <=> (R)-Phenyllactyl-CoA + H+ + (E)-Cinnamate  (cytosol)
   Genes: cby:CLM_3725 or piv:NCTC13079_00074

cyanate degradation
1. Carbonic acid hydro-lyase (rxn37640_c), EC 4.2.1.1
   H+ + H2CO3 <=> H2O + CO2  (cytosol)
   Genes: cdf:CD630_22130 or aza:AZKH_0511

Steroid hormone biosynthesis
1. Estrone 3-sulfate sulfohydrolase (rxn02798_c), EC 3.1.6.1, 3.1.6.2
   Estrone 3-sulfate + H2O => Estrone + Sulfate + H+  (cytosol)
   Genes: vir:X953_15095

assimilatory sulfate reduction II
1. SULFITE-REDUCTASE-FERREDOXIN-RXN (rxn27266_c), EC 1.8.7.1
   6 Oxidized-ferredoxins + 3 H2O + H2S <=> 6 Reduced-ferredoxins + 6 H+ + Sulfite  (cytosol)

L-lysine biosynthesis I
1. L-Aspartate-4-Semialdehyde Hydro-Lyase (Adding Pyruvate And Cyclizing) (rxn01644_c), EC 4.2.1.52
   Pyruvate + L-Aspartate4-semialdehyde => Dihydrodipicolinate + 2 H2O + H+  (cytosol)

ATP biosynthesis
1. Coupling Factors (F0, F1 And Cf1) (rxn27727_c), EC 3.6.3.14, 7.1.2.2
   H2O [extracellular] + ATP [cytosol] + 3 H+ [extracellular] <=> ADP [cytosol] + Phosphate [cytosol] + 4 H+ [cytosol]

L-methionine biosynthesis IV (archaea)
1. rxn41427_c, EC 2.8.1.m
   3 H+ + H2S + L-Aspartate4-semialdehyde + 2 Reduced-ferredoxins <=> H2O + Homocysteine + 2 Oxidized-ferredoxins  (cytosol)

L-histidine degradation I
1. Histidase (rxn30486_c), EC 4.3.1.3
   L-Histidine => Urocanate + NH3  (cytosol)

poly(ribitol phosphate) wall teichoic acid biosynthesis I (B. subtilis)
1. Udp-N-Acetyl-D-Mannosamine:N-Acetyl-Beta-D-Glucosaminyldiphosphoundecaprenol Beta-1,4-N-Acetylmannosaminyltransferase (rxn03852_c), EC 2.4.1.187
   Undecaprenyl diphospho N-acetyl-glucosamine + UDP-N-acetyl-D-mannosamine <=> N-Acetyl-beta-D-mannosaminyl-1,4-N-acetyl-D- glucosaminyldiphosphoundecaprenol + UDP  (cytosol)

iron reduction and absorption
1. RXN-9458.ce (rxn25583_c)
   2 Fe2+ [extracellular] <=> 2 Fe2+ [cytosol]

4-aminophenol degradation
1. benzene-1,4-diol synthase (rxn42899_c), EC 3.5.4.-
   H2O + H+ + p-Aminophenol <=> NH3 + Quinol  (cytosol)

nitrate reduction I (denitrification)
1. Trans-Rxn0-239.Cp (rxn09004_c)
   Nitrite [extracellular] + Nitrate [extracellular] <=> Nitrite [cytosol] + Nitrate [cytosol]

oleoresin monoterpene volatiles biosynthesis
1. (-)-Beta-Phellandrene Synthase (rxn24055_c), EC 4.2.3.52
   Geranyldiphosphate => PPi + H+ + (-)-beta-Phellandrene  (cytosol)

1,3-propanediol biosynthesis (engineered)
1. D-glucose transport in via proton symport (rxn05573_c)
   D-Glucose [extracellular] + H+ [extracellular] <=> D-Glucose [cytosol] + H+ [cytosol]